One subsystem of KBase model GCF_001187785.1, a genome-scale metabolic model of Wenzhouxiangella marina: 22 reactions and 17 genes.
The model file names no subsystems; reactions are grouped by the subsystem or pathway that their identifiers have in BiGG, VMH, KEGG or MetaCyc, so a group may be only a fragment of its pathway.

1. L-Arginine iminohydrolase, EC 3.5.3.6
   H2O + L-Arginine => NH3 + Citrulline  (cytosol)
   Genes: WM2015_RS07215

2. Proline dehydrogenase, EC 1.5.99.8
   FAD + L-Proline <=> FADH2 + 1-Pyrroline-5-carboxylate  (cytosol)
   Genes: WM2015_RS08055

3. L-Proline:NADP+ 5-oxidoreductase, EC 1.5.1.2
   NADP + L-Proline <=> NADPH + 2 H+ + 1-Pyrroline-5-carboxylate  (cytosol)
   Genes: WM2015_RS13710

4. L-Proline:NAD+ 5-oxidoreductase, EC 1.5.1.2
   NAD + L-Proline <=> NADH + 2 H+ + 1-Pyrroline-5-carboxylate  (cytosol)
   Genes: WM2015_RS13710

5. 4-Guanidinobutanamide amidohydrolase, EC 3.5.1.4
   H2O + 4-Guanidinobutanamide => NH3 + 4-Guanidinobutanoate  (cytosol)
   Genes: WM2015_RS09000

6. L-arginine carboxy-lyase (agmatine-forming), EC 4.1.1.19
   L-Arginine + H+ => CO2 + Agmatine  (cytosol)
   Genes: WM2015_RS14915

7. Agmatine iminohydrolase, EC 3.5.3.12
   H2O + Agmatine => NH3 + N-Carbamoylputrescine  (cytosol)
   Genes: WM2015_RS07785

8. ATP:N-acetyl-L-glutamate 5-phosphotransferase, EC 2.7.2.8
   ATP + N-Acetyl-L-glutamate <=> ADP + n-acetylglutamyl-phosphate  (cytosol)
   Genes: WM2015_RS00925

9. N-acetyl-L-glutamate-5-semialdehyde:NADP+ 5-oxidoreductase (phosphrylating), EC 1.2.1.38
   NADPH + H+ + n-acetylglutamyl-phosphate => NADP + Phosphate + 2-Acetamido-5-oxopentanoate  (cytosol)
   Genes: WM2015_RS00930

10. N2-Acetyl-L-ornithine:2-oxoglutarate aminotransferase, EC 2.6.1.11
   2-Oxoglutarate + N-Acetylornithine <=> L-Glutamate + 2-Acetamido-5-oxopentanoate  (cytosol)
   Genes: WM2015_RS06470 and WM2015_RS09400

11. ATP:L-glutamate 5-phosphotransferase, EC 2.7.2.11
   ATP + L-Glutamate <=> ADP + L-Glutamyl 5-phosphate  (cytosol)
   Genes: WM2015_RS04745

12. L-glutamate-5-semialdehyde:NADP+ 5-oxidoreductase (phosphorylating), EC 1.2.1.41
   NADPH + H+ + L-Glutamyl 5-phosphate => NADP + Phosphate + L-Glutamate5-semialdehyde  (cytosol)
   Genes: WM2015_RS04815

13. L-glutamate 5-semialdehyde dehydratase (spontaneous)
   L-Glutamate5-semialdehyde => H2O + H+ + 1-Pyrroline-5-carboxylate  (cytosol)

14. L-Glutamate 5-semialdehyde:NAD+ oxidoreductase, EC 1.2.1.88, 1.5.1.12
   H2O + NAD + L-Glutamate5-semialdehyde => NADH + L-Glutamate + 2 H+  (cytosol)
   Genes: WM2015_RS08055 and WM2015_RS04520

15. L-Ornithine:2-oxo-acid aminotransferase, EC 2.6.1.13
   L-Glutamate + L-Glutamate5-semialdehyde => 2-Oxoglutarate + Ornithine  (cytosol)

16. N2-Acetyl-L-ornithine amidohydrolase, EC 3.5.1.14, 3.5.1.16
   H2O + N-Acetylornithine <=> Acetate + Ornithine  (cytosol)
   Genes: WM2015_RS00920 and WM2015_RS11130

17. Carbamoyl-phosphate:L-ornithine carbamoyltransferase, EC 2.1.3.3
   Ornithine + Carbamoylphosphate => Phosphate + H+ + Citrulline  (cytosol)

18. L-ornithine carboxy-lyase (putrescine-forming), EC 4.1.1.17
   Ornithine + H+ => CO2 + Putrescine  (cytosol)

19. carbamoyl-phosphate:N2-acetyl-L-ornithine carbamoyltransferase, EC 2.1.3.9
   Carbamoylphosphate + N-Acetylornithine => Phosphate + H+ + N-Acetyl-L-citrulline  (cytosol)
   Genes: WM2015_RS00910

20. trans-4-Hydroxy-L-proline:(acceptor) oxidoreductase, EC 1.5.-.-
   FAD + trans-4-Hydroxy-L-proline <=> FADH2 + 3-Hydroxy-L-1-pyrroline-5-carboxylate  (cytosol)
   Genes: WM2015_RS08055

21. 4-Aminobutyraldehyde:NAD+ oxidoreductase, EC 1.2.1.3
   H2O + NADP + 4-Aminobutanal => NADPH + 2 H+ + GABA  (cytosol)
   Genes: WM2015_RS10030

22. 4-aminobutanal:NAD+ 1-oxidoreductase, EC 1.2.1.-, 1.2.1.19, 1.2.1.3
   H2O + NAD + 4-Aminobutanal => NADH + 2 H+ + GABA  (cytosol)
   Genes: WM2015_RS10030

Genes: WM2015_RS04745, WM2015_RS07215, WM2015_RS08055, WM2015_RS06470, WM2015_RS09400, WM2015_RS09000, WM2015_RS14915, WM2015_RS00925, WM2015_RS13710, WM2015_RS00910, WM2015_RS00920, WM2015_RS11130, WM2015_RS10030, WM2015_RS04815, WM2015_RS00930, WM2015_RS04520, WM2015_RS07785

Subsystem: Arginine and proline metabolism